Faecalibacterium prausnitzii M21/2 (Venkateshwaran-32/microbiome_butyrate_production_research-): Nucleotide salvage pathway
Organism: Faecalibacterium prausnitzii M21/2
4 reactions and 3 genes.

1. Adenine Phosphoribosyltransferase, EC 2.4.2.7, 2.4.2.8
   Adenine + 5-Phospho-alpha-D-ribose 1-diphosphate → AMP + Diphosphate  (cytoplasm)
   Genes: g.1374.peg.2265

2. Guanine Phosphoribosyltransferase, EC 2.4.2.22, 2.4.2.7, 2.4.2.8
   Guanine + 5-Phospho-alpha-D-ribose 1-diphosphate → GMP + Diphosphate  (cytoplasm)
   Genes: g.1374.peg.65

3. Hypoxanthine Phosphoribosyltransferase (Hypoxanthine), EC 2.4.2.8
   Hypoxanthine + 5-Phospho-alpha-D-ribose 1-diphosphate → IMP + Diphosphate  (cytoplasm)
   Genes: g.1374.peg.65

4. uracil phosphoribosyltransferase, EC 2.4.2.9
   5-Phospho-alpha-D-ribose 1-diphosphate + uracil → Diphosphate + UMP  (cytoplasm)
   Genes: unknown gene and g.1374.peg.342